Pathway: One carbon pool by folate - Halorhabdus sp. CBA1104
KEGG pathway hala00670
Organism: Halorhabdus sp. CBA1104 (Prokaryotes > Archaea > Methanobacteriota > Halorhabdus)
Projected from a reference pathway through KEGG orthologs, so not all of it need apply to this organism.
Class: Metabolism > Metabolism of cofactors and vitamins

## C1-unit interconversion, prokaryotes (module M00140, partly present)
1. Tetrahydrofolate <=> 5,10-Methylenetetrahydrofolate. 5,10-Methylenetetrahydrofolate + Glycine + H2O <=> Tetrahydrofolate + L-Serine (R00945, EC 2.1.2.1). Catalysed by glycine hydroxymethyltransferase: Hrd1104_04795.
2. 5,10-Methylenetetrahydrofolate <=> 5,10-Methenyltetrahydrofolate. 5,10-Methylenetetrahydrofolate + NADP+ <=> 5,10-Methenyltetrahydrofolate + NADPH (R01220, EC 1.5.1.5). Catalysed by methylenetetrahydrofolate dehydrogenase (NADP+) / methenyltetrahydrofolate cyclohydrolase: Hrd1104_04800.
3. 5,10-Methenyltetrahydrofolate <=> 10-Formyltetrahydrofolate. 5,10-Methenyltetrahydrofolate + H2O <=> 10-Formyltetrahydrofolate + H+ (R01655, EC 3.5.4.9). Catalysed by methylenetetrahydrofolate dehydrogenase (NADP+) / methenyltetrahydrofolate cyclohydrolase: Hrd1104_04800.
4. 10-Formyltetrahydrofolate <=> Tetrahydrofolate. Reaction R00943. No gene is listed for this step.

## Methionine degradation (module M00035, partly present)
1. L-Methionine => S-Adenosyl-L-methionine. Orthophosphate + Diphosphate + S-Adenosyl-L-methionine <=> ATP + L-Methionine + H2O (R00177, EC 2.5.1.6). Catalysed by S-adenosylmethionine synthetase: Hrd1104_07175.
2. S-Adenosyl-L-methionine => S-Adenosyl-L-homocysteine. S-Adenosyl-L-methionine + DNA cytosine <=> S-Adenosyl-L-homocysteine + 5-Methylcytosine in DNA (R04858, EC 2.1.1.37). Catalysed by DNA (cytosine-5)-methyltransferase 1: Hrd1104_00150.
3. S-Adenosyl-L-homocysteine => L-Homocysteine. S-Adenosyl-L-homocysteine + H2O <=> Adenosine + L-Homocysteine (R00192, EC 3.13.2.1). Catalysed by adenosylhomocysteinase: Hrd1104_12870.
4. L-Serine + L-Homocysteine => L-Cystathionine. Reaction R01290. No gene is listed for this step.

## Further reactions
  Tetrahydrofolate <=> 5,10-Methylenetetrahydrofolate. [Protein]-S8-aminomethyldihydrolipoyllysine + Tetrahydrofolate <=> Dihydrolipoylprotein + 5,10-Methylenetetrahydrofolate + Ammonia (R04125, EC 2.1.2.10). Catalysed by glycine cleavage system T protein (aminomethyltransferase): Hrd1104_03760.
  5,10-Methylenetetrahydrofolate <=> Dihydrofolate. dUMP + 5,10-Methylenetetrahydrofolate <=> Dihydrofolate + dTMP (R02101, EC 2.1.1.45). Catalysed by thymidylate synthase: thyA (Hrd1104_02605).
  Dihydrofolate <=> Tetrahydrofolate. Tetrahydrofolate + NAD+ <=> Dihydrofolate + NADH + H+ (R00936, EC 1.5.1.3). Catalysed by dihydrofolate reductase: Hrd1104_01450, Hrd1104_02600.
  Dihydrofolate <=> Tetrahydrofolate. Tetrahydrofolate + NADP+ <=> Dihydrofolate + NADPH + H+ (R00939, EC 1.5.1.3). Catalysed by dihydrofolate reductase: Hrd1104_01450, Hrd1104_02600.
  5,10-Methenyltetrahydrofolate => Folinic acid. Folinic acid <=> 5,10-Methenyltetrahydrofolate + H2O (R02300, EC 2.1.2.10). Catalysed by glycine cleavage system T protein (aminomethyltransferase): Hrd1104_03760.
  5,10-Methenyltetrahydrofolate => Tetrahydrofolate. 5'-Phosphoribosylglycinamide + 5,10-Methenyltetrahydrofolate + H2O <=> 5'-Phosphoribosyl-N-formylglycinamide + Tetrahydrofolate (R04326, EC 2.1.2.2). Catalysed by phosphoribosylglycinamide/phosphoribosylaminoimidazolecarboxamide formyltransferase: purH (Hrd1104_06225).
  10-Formyltetrahydrofolate => Tetrahydrofolate. 10-Formyltetrahydrofolate + H2O <=> Formate + Tetrahydrofolate (R00944, EC 3.5.1.10). Catalysed by formyltetrahydrofolate deformylase: Hrd1104_02820.
  10-Formyltetrahydrofolate <=> Tetrahydrofolate. 10-Formyltetrahydrofolate + 5'-Phosphoribosylglycinamide <=> Tetrahydrofolate + 5'-Phosphoribosyl-N-formylglycinamide (R04325, EC 2.1.2.2). Catalysed by phosphoribosylglycinamide/phosphoribosylaminoimidazolecarboxamide formyltransferase: purH.
  10-Formyltetrahydrofolate <=> Tetrahydrofolate. 10-Formyltetrahydrofolate + 1-(5'-Phosphoribosyl)-5-amino-4-imidazolecarboxamide <=> Tetrahydrofolate + 1-(5'-Phosphoribosyl)-5-formamido-4-imidazolecarboxamide (R04560, EC 2.1.2.3). Catalysed by phosphoribosylglycinamide/phosphoribosylaminoimidazolecarboxamide formyltransferase: purH.
  Folate => Tetrahydrofolate. Tetrahydrofolate + 2 NAD+ <=> Folate + 2 NADH + 2 H+ (R00937, EC 1.5.1.3). Catalysed by dihydrofolate reductase: Hrd1104_01450, Hrd1104_02600.
  Folate => Tetrahydrofolate. Tetrahydrofolate + 2 NADP+ <=> Folate + 2 NADPH + 2 H+ (R00940, EC 1.5.1.3). Catalysed by dihydrofolate reductase: Hrd1104_01450, Hrd1104_02600.
  Folate <=> Dihydrofolate. Dihydrofolate + NAD+ <=> Folate + NADH + H+ (R02235, EC 1.5.1.3). Catalysed by dihydrofolate reductase: Hrd1104_01450, Hrd1104_02600.
  Folate <=> Dihydrofolate. Dihydrofolate + NADP+ <=> Folate + NADPH + H+ (R02236, EC 1.5.1.3). Catalysed by dihydrofolate reductase: Hrd1104_01450, Hrd1104_02600.

## Other genes on the map
  lpdA (Hrd1104_05205): dihydrolipoyl dehydrogenase [K00382; EC 1.8.1.4]
